Pathway: Base excision repair - Bacillus thuringiensis YBT-1518
KEGG pathway bthu03410
Organism: Bacillus thuringiensis YBT-1518 (Prokaryotes > Bacteria > Bacilli > Bacillus)
Genes are placed on KEGG's reference pathway by orthology. The organism may not use every step.
Class: Genetic Information Processing > Replication and repair

[Genes]
* YBT1518_08770: endonuclease III [K10773; EC 3.2.2.-, 4.2.99.18]
* YBT1518_30350: uracil-DNA glycosylase [K03648; EC 3.2.2.27]
* YBT1518_02775: A/G-specific adenine glycosylase [K03575; EC 3.2.2.31]
* YBT1518_05400: 3-methyladenine DNA glycosylase [K03652; EC 3.2.2.21]
* YBT1518_25350: formamidopyrimidine/5-formyluracil/5-hydroxymethyluracil DNA glycosylase [K10563; EC 3.2.2.23, 4.2.99.18]
* YBT1518_02605: DNA-3-methyladenine glycosylase II [K01247; EC 3.2.2.21]
* YBT1518_20520: DNA-3-methyladenine glycosidase [K01247; EC 3.2.2.21]
* YBT1518_08675: uracil-DNA glycosylase [K21929; EC 3.2.2.27]
* YBT1518_20505: exodeoxyribonuclease III [K01142; EC 3.1.11.2]
* YBT1518_23865: endonuclease IV [K01151; EC 3.1.21.2]
* YBT1518_25355: DNA polymerase I [K02335; EC 2.7.7.7]
* YBT1518_24505: single-stranded-DNA-specific exonuclease RecJ [K07462; EC 3.1.-.-]
* ligA (YBT1518_01695): NAD-dependent DNA ligase LigA [K01972; EC 6.5.1.2]
